One subsystem of Path2Models BMID000000141734, a genome-scale metabolic model of Odoribacter splanchnicus (strain ATCC 29572 / DSM 20712 / JCM 15291 / NCTC 10825 / 1651/6): 2 reactions and 6 genes.
The model assigns no subsystems; reactions are grouped by the KEGG pathway of their KEGG reaction, so a group may be only a fragment of its pathway. Arrows are two-way because the pipeline did not curate directions.

1. L-tyrosine:2-oxoglutarate aminotransferase, EC 2.6.1.1, 2.6.1.5, 2.6.1.57, 2.6.1.9
   2-oxoglutarate + L-tyrosine zwitterion <=> 3-(4-hydroxyphenyl)pyruvate + L-glutamate  (intracellular)
   Genes: Odosp_2707 or Odosp_3285 or Odosp_2101 or Odosp_3549

2. Prephenate:NAD+ oxidoreductase(decarboxylating), EC 1.3.1.12, 1.3.1.43, 1.3.1.52
   prephenate + NAD(+) <=> NADH(2-) + CO(2) + 3-(4-hydroxyphenyl)pyruvate  (intracellular)
   Genes: Odosp_2720 or MetaCyc_GI68_2770_MONOMER

Genes: Odosp_2707, Odosp_3285, Odosp_2101, Odosp_3549, Odosp_2720, MetaCyc_GI68_2770_MONOMER

Subsystem: Novobiocin biosynthesis